Mada85 (Talon-Jost/SynCom): C4 photosynthetic carbon assimilation cycle, PEPCK type
Organism: an organism or community that the file does not name
13 reactions and 9 genes.

- H+ + H2CO3 ⇌ H2O + CO2 in the cytosol. carbonate hydro-lyase (carbon-dioxide-forming) (EC 4.2.1.1), encoded by (gnl_DSMZ_unitig_0_quiver_consensus_2700851_2701951 or gnl_DSMZ_unitig_0_quiver_consensus_458379_459596) and gnl_DSMZ_unitig_0_quiver_consensus_464276_465205.
- NADP + L-Malate → CO2 + Pyruvate + NADPH in the cytosol. (S)-Malate:NADP+ oxidoreductase(oxaloacetate-decarboxylating) (EC 1.1.1.40), encoded by gnl_DSMZ_unitig_0_quiver_consensus_146075_147256 or gnl_DSMZ_unitig_0_quiver_consensus_779870_780994.
- Phosphate + Pyruvate + ATP → PPi + 2 H+ + AMP + Phosphoenolpyruvate in the cytosol. ATP:pyruvate,phosphate phosphotransferase (EC 2.7.9.1), encoded by gnl_DSMZ_unitig_0_quiver_consensus_3085400_3088024.
- H2O + CO2 + Phosphoenolpyruvate → Phosphate + H+ + Oxaloacetate in the cytosol. phosphate:oxaloacetate carboxy-lyase (adding phosphate;phosphoenolpyruvate-forming) (EC 4.1.1.31), no gene assigned.
- H+ + Oxaloacetate → CO2 + Pyruvate in the cytosol. oxaloacetate carboxy-lyase (pyruvate-forming) (EC 1.1.1.38), encoded by gnl_DSMZ_unitig_0_quiver_consensus_1970391_1973759 or gnl_DSMZ_unitig_0_quiver_consensus_146075_147256 or gnl_DSMZ_unitig_0_quiver_consensus_779870_780994.
- 2-Oxoglutarate + L-Alanine ⇌ Pyruvate + L-Glutamate in the cytosol. L-Alanine:2-oxoglutarate aminotransferase (EC 2.6.1.2), encoded by gnl_DSMZ_unitig_0_quiver_consensus_2837913_2839112.
- 2-Oxoglutarate + L-Aspartate ⇌ L-Glutamate + Oxaloacetate in the cytosol. L-Aspartate:2-oxoglutarate aminotransferase (EC 2.6.1.1), encoded by gnl_DSMZ_unitig_0_quiver_consensus_539449_538238.
- 2-Oxoglutarate + L-Phenylalanine ⇌ L-Glutamate + Phenylpyruvate in the cytosol. L-Phenylalanine:2-oxoglutarate aminotransferase (EC 2.6.1.1, 2.6.1.57, 2.6.1.27), encoded by gnl_DSMZ_unitig_0_quiver_consensus_539449_538238.
- 2-Oxoglutarate + L-Tyrosine ⇌ L-Glutamate + p-hydroxyphenylpyruvate in the cytosol. L-Tyrosine:2-oxoglutarate aminotransferase (EC 2.6.1.1), encoded by gnl_DSMZ_unitig_0_quiver_consensus_539449_538238.
- 2-Oxoglutarate + L-Cysteine ⇌ L-Glutamate + Mercaptopyruvate in the cytosol. L-Cysteine:2-oxoglutarate aminotransferase (EC 2.6.1.1), encoded by gnl_DSMZ_unitig_0_quiver_consensus_539449_538238.
- 2-Oxoglutarate + L-Cysteate ⇌ L-Glutamate + 3-Sulfopyruvate in the cytosol. L-Cysteate:2-oxoglutarate aminotransferase (EC 2.6.1.1), encoded by gnl_DSMZ_unitig_0_quiver_consensus_539449_538238.
- 2-Oxoglutarate + 3-Sulfinoalanine ⇌ L-Glutamate + 3-Sulfinopyruvate in the cytosol. 3-Sulfino-L-alanine:2-oxoglutarate aminotransferase (EC 2.6.1.1), encoded by gnl_DSMZ_unitig_0_quiver_consensus_539449_538238.
- 2-Oxoglutarate + (2S,4R)-2-amino-4-hydroxypentanedioate ⇌ L-Glutamate + (2R)-2-hydroxy-4-oxopentanedioate in the cytosol. L-erythro-4-Hydroxyglutamate:2-oxoglutarate aminotransferase (EC 2.6.1.1), encoded by gnl_DSMZ_unitig_0_quiver_consensus_539449_538238.

Genes: gnl_DSMZ_unitig_0_quiver_consensus_2700851_2701951, gnl_DSMZ_unitig_0_quiver_consensus_458379_459596, gnl_DSMZ_unitig_0_quiver_consensus_464276_465205, gnl_DSMZ_unitig_0_quiver_consensus_3085400_3088024, gnl_DSMZ_unitig_0_quiver_consensus_146075_147256, gnl_DSMZ_unitig_0_quiver_consensus_779870_780994, gnl_DSMZ_unitig_0_quiver_consensus_1970391_1973759, gnl_DSMZ_unitig_0_quiver_consensus_2837913_2839112, gnl_DSMZ_unitig_0_quiver_consensus_539449_538238